Cardiolipin Biosynthesis CL(18:0/22:5(7Z,10Z,13Z,16Z,19Z)/18:1(9Z)/22:5(7Z,10Z,13Z,16Z,19Z)) (SMP0093817, PW094838)

Organism: Rattus norvegicus
Category: Metabolic

Summary
Cardiolipin (CL) is an important component of the inner mitochondrial membrane where it constitutes about 20% of the total lipid composition. It is essential for the optimal function of numerous enzymes that are involved in mitochondrial energy metabolism (Wikipedia). Cardiolipin biosynthesis occurs mainly in the mitochondria, but there also exists an alternative synthesis route for CDP-diacylglycerol that takes place in the endoplasmic reticulum. This second route may supplement this pathway. All membrane-localized enzymes are coloured dark green in the image. First, dihydroxyacetone phosphate (or glycerone phosphate) from glycolysis is used by the cytosolic enzyme glycerol-3-phosphate dehydrogenase [NAD(+)] to synthesize sn-glycerol 3-phosphate. Second, the mitochondrial outer membrane enzyme glycerol-3-phosphate acyltransferase esterifies an acyl-group to the sn-1 position of sn-glycerol 3-phosphate to form 1-acyl-sn-glycerol 3-phosphate (lysophosphatidic acid or LPA). Third, the enzyme 1-acyl-sn-glycerol-3-phosphate acyltransferase converts LPA into phosphatidic acid (PA or 1,2-diacyl-sn-glycerol 3-phosphate) by esterifying an acyl-group to the sn-2 position of the glycerol backbone. PA is then transferred to the inner mitochondrial membrane to continue cardiolipin synthesis. Fourth, magnesium-dependent phosphatidate cytidylyltransferase catalyzes the conversion of PA into CDP-diacylglycerol. Fifth, CDP-diacylglycerol--glycerol-3-phosphate 3-phosphatidyltransferase synthesizes phosphatidylglycerophosphate (PGP). Sixth, phosphatidylglycerophosphatase and protein-tyrosine phosphatase dephosphorylates PGP to form phosphatidylglycerol (PG). Last, cardiolipin synthase catalyzes the synthesis of cardiolipin by transferring a phosphatidyl group from a second CDP-diacylglycerol to PG. It requires a divalent metal cation cofactor.

Proteins
Phosphatidate cytidylyltransferase (Cds2, G3V8W2); Phosphatidylglycerophosphatase and protein-tyrosine phosphatase 1 (Ptpmt1, G3V7B6); CDP-diacylglycerol--glycerol-3-phosphate 3-phosphatidyltransferase (Pgs1, D4A5W8); Cardiolipin synthase (CMP-forming) (Crls1, Q5U2V5); Glycerol-3-phosphate dehydrogenase [NAD(+)] (Gpd1l, D3ZAP9); Glycerol-3-phosphate acyltransferase 2, mitochondrial (Gpat2, D3ZI76); 1-acylglycerol-3-phosphate O-acyltransferase 1

Metabolites
CDP-DG(18:0/22:5(7Z,10Z,13Z,16Z,19Z)); CDP-DG(18:1(9Z)/22:5(7Z,10Z,13Z,16Z,19Z)); CL(18:0/22:5(7Z,10Z,13Z,16Z,19Z)/18:1(9Z)/22:5(7Z,10Z,13Z,16Z,19Z)); Clupanodonoyl-CoA; Coenzyme A; Cytidine monophosphate; Cytidine triphosphate; Dihydroxyacetone phosphate; Glycerol 3-phosphate; Hydrogen Ion; LPA(18:0/0:0); NAD; NADH; PA(18:0/22:5(7Z,10Z,13Z,16Z,19Z)); PG(18:0/22:5(7Z,10Z,13Z,16Z,19Z)); PGP(18:0/22:5(7Z,10Z,13Z,16Z,19Z)); Phosphate; Pyrophosphate; Stearoyl-CoA; Water

Steps
1. NADH + Dihydroxyacetone phosphate + Hydrogen Ion => NAD + Glycerol 3-phosphate; catalysed by Glycerol-3-phosphate dehydrogenase [NAD(+)], cytoplasmic (Gpd1l)
2. Stearoyl-CoA + Glycerol 3-phosphate => Coenzyme A + LPA(18:0/0:0); catalysed by Glycerol-3-phosphate acyltransferase 2, mitochondrial (Gpat2)
3. Clupanodonoyl-CoA + LPA(18:0/0:0) => Coenzyme A + PA(18:0/22:5(7Z,10Z,13Z,16Z,19Z)); catalysed by 1-acylglycerol-3-phosphate O-acyltransferase 1
4. Transport: PA(18:0/22:5(7Z,10Z,13Z,16Z,19Z)) [Mitochondrial Outer Membrane] => PA(18:0/22:5(7Z,10Z,13Z,16Z,19Z)) [Mitochondrial Inner Membrane]
5. PA(18:0/22:5(7Z,10Z,13Z,16Z,19Z)) + Cytidine triphosphate => CDP-DG(18:0/22:5(7Z,10Z,13Z,16Z,19Z)) + Pyrophosphate; catalysed by Phosphatidate cytidylyltransferase (Cds2); EC 2.7.7.41
6. CDP-DG(18:0/22:5(7Z,10Z,13Z,16Z,19Z)) + Glycerol 3-phosphate => Cytidine monophosphate + PGP(18:0/22:5(7Z,10Z,13Z,16Z,19Z)); catalysed by CDP-diacylglycerol--glycerol-3-phosphate 3-phosphatidyltransferase (Pgs1); EC 2.7.8.5
7. Water + PGP(18:0/22:5(7Z,10Z,13Z,16Z,19Z)) => PG(18:0/22:5(7Z,10Z,13Z,16Z,19Z)) + Phosphate; catalysed by Phosphatidylglycerophosphatase and protein-tyrosine phosphatase 1 (Ptpmt1)
8. PG(18:0/22:5(7Z,10Z,13Z,16Z,19Z)) + CDP-DG(18:1(9Z)/22:5(7Z,10Z,13Z,16Z,19Z)) => Cytidine monophosphate + CL(18:0/22:5(7Z,10Z,13Z,16Z,19Z)/18:1(9Z)/22:5(7Z,10Z,13Z,16Z,19Z)); catalysed by Cardiolipin synthase (CMP-forming) (Crls1)

Linked pathways
Glycolysis via Dihydroxyacetone phosphate